# Cardiolipin Biosynthesis CL(18:0/18:0/18:3(6Z,9Z,12Z)/22:1(13Z)) (SMP0081275, PW082291)

Organism: Arabidopsis thaliana
Category: Metabolite Pathway / Metabolic

## Steps
1. NADH + Dihydroxyacetone phosphate + Hydrogen Ion => NAD + Glycerol 3-phosphate; catalysed by Glycerol-3-phosphate dehydrogenase [NAD(+)], chloroplastic (DHAPRD)
2. Stearoyl-CoA + Glycerol 3-phosphate => Coenzyme A + LPA(18:0/0:0); catalysed by glycerol-3-phosphate acyltransferase 1 (GPAT1)
3. Stearoyl-CoA + LPA(18:0/0:0) => Coenzyme A + PA(18:0/18:0); catalysed by 1-acyl-sn-glycerol-3-phosphate acyltransferase 3 (LPAT3)
4. Transport: PA(18:0/18:0) [Mitochondrial Outer Membrane] => PA(18:0/18:0) [Mitochondrial Inner Membrane]
5. Cytidine triphosphate + PA(18:0/18:0) => Pyrophosphate + CDP-DG(18:0/18:0); catalysed by Phosphatidate cytidylyltransferase 1 (CDS1); EC 2.7.7.41
6. CDP-DG(18:0/18:0) + Glycerol 3-phosphate => Cytidine monophosphate + PGP(18:0/18:0); catalysed by CDP-diacylglycerol--glycerol-3-phosphate 3-phosphatidyltransferase 1, chloroplastic (PGP1); EC 2.7.8.5
7. Water + PGP(18:0/18:0) => PG(18:0/18:0) + Phosphate; catalysed by Putative dual specificity protein phosphatase DSP8 (AT2G35680)
8. PG(18:0/18:0) + CDP-DG(18:3(6Z,9Z,12Z)/22:1(13Z)) => Cytidine monophosphate + CL(18:0/18:0/18:3(6Z,9Z,12Z)/22:1(13Z)); catalysed by Cardiolipin synthase (CMP-forming), mitochondrial (CLS)

## Linked pathways
Glycolysis via Dihydroxyacetone phosphate

## Proteins
Cardiolipin synthase (CMP-forming), mitochondrial (CLS, Q93YW7); Phosphatidate cytidylyltransferase 1 (CDS1, O04928); 1-acyl-sn-glycerol-3-phosphate acyltransferase 3 (LPAT3, Q9SYC8); Putative dual specificity protein phosphatase DSP8 (AT2G35680, Q9ZQP1); glycerol-3-phosphate acyltransferase 1 (GPAT1, Q9SHJ5); CDP-diacylglycerol--glycerol-3-phosphate 3-phosphatidyltransferase 1, chloroplastic (PGP1, O80952); Glycerol-3-phosphate dehydrogenase [NAD(+)] 1, chloroplastic (DHAPRD, Q9SCX9)

## Metabolites
CDP-DG(18:0/18:0); CDP-DG(18:3(6Z,9Z,12Z)/22:1(13Z)); CL(18:0/18:0/18:3(6Z,9Z,12Z)/22:1(13Z)); Coenzyme A; Cytidine monophosphate; Cytidine triphosphate; Dihydroxyacetone phosphate; Glycerol 3-phosphate; Hydrogen Ion; LPA(18:0/0:0); NAD; NADH; PA(18:0/18:0); PG(18:0/18:0); PGP(18:0/18:0); Phosphate; Pyrophosphate; Stearoyl-CoA; Water

## Description
Cardiolipin (CL) is an important component of the inner mitochondrial membrane, and it is essential for the optimal function of numerous enzymes that are involved in mitochondrial energy metabolism (Wikipedia). Cardiolipin biosynthesis occurs mainly in the mitochondria. All membrane-localized enzymes are coloured dark green in the image. First, dihydroxyacetone phosphate (or glycerone phosphate) from glycolysis is used by the chloroplastic enzyme glycerol-3-phosphate dehydrogenase [NAD(+)] to synthesize sn-glycerol 3-phosphate. Second, the mitochondrial enzyme glycerol-3-phosphate acyltransferase esterifies an acyl-group to the sn-1 position of sn-glycerol 3-phosphate to form 1-acyl-sn-glycerol 3-phosphate (lysophosphatidic acid or LPA). Third, the enzyme 1-acyl-sn-glycerol-3-phosphate acyltransferase converts LPA into phosphatidic acid (PA or 1,2-diacyl-sn-glycerol 3-phosphate) by esterifying an acyl-group to the sn-2 position of the glycerol backbone. PA is then transferred to the inner mitochondrial membrane to continue cardiolipin synthesis. Fourth, magnesium-dependent phosphatidate cytidylyltransferase catalyzes the conversion of PA into CDP-diacylglycerol. Fifth, CDP-diacylglycerol--glycerol-3-phosphate 3-phosphatidyltransferase synthesizes phosphatidylglycerophosphate (PGP). Sixth, phosphatidylglycerophosphatase and protein-tyrosine phosphatase dephosphorylates PGP to form phosphatidylglycerol (PG). Last, cardiolipin synthase catalyzes the synthesis of cardiolipin by transferring a phosphatidyl group from a second CDP-diacylglycerol to PG. It requires a divalent metal cation cofactor.

## References
PMID 22409430, PMID 22303259, PMID 9628582, PMID 27862469, PMID 14593172, PMID 12897259, PMID 11130712, PMID 14993207, PMID 9085581, PMID 12068104, PMID 10617197